Heavy Metal Tolerance in an organism or community that the file does not name
Subsystem of SRR9205920.asm1 (Gibbons-Lab/2021_microbiome_course_data), a genome-scale metabolic model of an organism or community that the file does not name. It holds 4 reactions and 2 genes.
The model file names no subsystems; reactions are grouped by the subsystem or pathway that their identifiers have in BiGG, VMH, KEGG or MetaCyc, so a group may be only a fragment of its pathway.

- Cadmium [cytosol] + H+ [periplasm] → Cadmium [extracellular space] + H+ [cytosol]. Cadmium  Cd2  transport out via proton antiport  cytosolexternal, encoded by k141_203_64 and k141_92_111.
- Cadmium [periplasm] + H+ [periplasm] → Cadmium [extracellular space] + H+ [cytosol]. Cadmium  Cd2  transport out via proton antiport  periplasmexternal, encoded by k141_203_64 and k141_92_111.
- H+ [periplasm] + Zinc [cytosol] → H+ [cytosol] + Zinc [extracellular space]. Zinc  Zn2  transport out via proton antiport  cytosolexternal, encoded by k141_203_64 and k141_92_111.
- H+ [periplasm] + Zinc [periplasm] → H+ [cytosol] + Zinc [extracellular space]. Zinc  Zn2  transport out via proton antiport  periplasmexternal, encoded by k141_203_64 and k141_92_111.

Genes: k141_203_64, k141_92_111